AGORA2 Bacillus thuringiensis serovar pulsiensis BGSC 4CC1: Tryptophan metabolism
Organism: Bacillus thuringiensis serovar pulsiensis BGSC 4CC1
15 reactions and 21 genes.

- 2 Acetyl-CoA <=> Acetoacetyl-CoA + CoA in the cytosol. Acetyl Coenzyme A C-Acetyltransferase (EC 2.3.1.9), encoded by BTHUR0012_RS26100 or (BTHUR0012_RS17420 or BTHUR0012_RS24780 or BTHUR0012_RS20490) or (BTHUR0012_RS20490 or BTHUR0012_RS17420 or BTHUR0012_RS24780).
- chorismate + L-glutamine => anthranilate + L-glutamate + H+ + Pyruvate in the cytosol. anthranilate synthase (EC 4.1.3.27), encoded by 527028.3.2194_1.peg or 527028.3.2195_2.peg.
- anthranilate + 5-Phospho-alpha-D-ribose 1-diphosphate => Diphosphate + N-(5-Phospho-D-ribosyl)anthranilate in the cytosol. anthranilate phosphoribosyltransferase (EC 2.4.2.18), encoded by 527028.3.2196_5.peg.
- N-(5-Phospho-D-ribosyl)anthranilate <=> 1-(2-Carboxyphenylamino)-1-deoxy-D-ribulose 5-phosphate in the cytosol. phosphoribosylanthranilate isomerase (EC 5.3.1.24), encoded by 527028.3.2198_6.peg.
- 1-(2-Carboxyphenylamino)-1-deoxy-D-ribulose 5-phosphate + H+ => C-(3-Indolyl)-glycerol 3-phosphate + CO2 + H2O in the cytosol. indole-3-glycerol-phosphate synthase (EC 4.1.1.48), encoded by 527028.3.2197_9.peg.
- C-(3-Indolyl)-glycerol 3-phosphate + L-serine => Glyceraldehyde 3-phosphate + H2O + L-tryptophan in the cytosol. tryptophan synthase (indoleglycerol phosphate) (EC 4.2.1.20), encoded by 527028.3.2199_11.peg or 527028.3.2200_10.peg.
- C-(3-Indolyl)-glycerol 3-phosphate <=> Glyceraldehyde 3-phosphate + Indole in the cytosol. (1S,2R)-1-C-(indol-3-yl)glycerol 3-phosphate (EC 4.2.1.20), encoded by BTHUR0012_RS06095 and BTHUR0012_RS06100.
- Indole + L-serine => H2O + L-tryptophan in the cytosol. tryptophan synthase (indole) (EC 4.2.1.122, 4.2.1.20), encoded by BTHUR0012_RS06100 and BTHUR0012_RS06095.
- O2 + L-tryptophan => CO2 + H2O + Indole-3-acetamide in the cytosol. Tryptophan 2-monooxygenase (EC 1.13.12.3), encoded by BTHUR0012_RS09710.
- O2 + L-tryptophan => N-formyl-L-kynurenine in the cytosol. L-Tryptophan:Oxygen 2, 3-Oxidoreductase (Decyclizing) (EC 1.13.11.11, 1.13.11.52), encoded by BTHUR0012_RS13190.
- N-formyl-L-kynurenine + H2O => L-kynurenine + Formate + H+ in the cytosol. N-Formyl-L-Kynurenine Amidohydrolase (EC 3.5.1.9), encoded by BTHUR0012_RS13185 or BTHUR0012_RS01910.
- chorismate + Ammonium => anthranilate + H2O + H+ + Pyruvate in the cytosol. anthranilate synthase 2 (EC 4.1.3.27), encoded by BTHUR0012_RS06070 and BTHUR0012_RS06075.
- H2O + 3-hydroxy-L-kynurenine => 3-hydroxyanthranilate + L-alanine in the cytosol. 3-Hydroxy-L-Kynurenine Hydrolase (EC 3.7.1.3), encoded by BTHUR0012_RS13180.
- 3-hydroxyanthranilate + O2 => cis,cis-2-amino-3-(3-oxoprop-1-enyl)but-2-enedioate + H+ in the cytosol. 3-Hydroxyanthranilate 3, 4-Dioxygenase (EC 1.13.11.6), encoded by BTHUR0012_RS09955.
- cis,cis-2-amino-3-(3-oxoprop-1-enyl)but-2-enedioate => H2O + H+ + quinolinate(2-) in the cytosol. Quinolinate Synthase (Eukaryotic), encoded by BTHUR0012_RS09955.